A KEGG organism pathway
Organism: Bordetella bronchiseptica MO149 (Prokaryotes > Bacteria > Betaproteobacteria > Bordetella)
The steps and any description are KEGG's general ones. This genome's genes are matched to them by orthology.

## Reactions
- Chloroacetaldehyde => Chloroacetic acid. Chloroacetaldehyde + NAD+ + H2O <=> Chloroacetic acid + NADH + H+ (R05286, EC 1.2.1.3). Catalysed by aldehyde dehydrogenase (NAD+): BN115_4622, BN115_0718.
- Chloroacetic acid => Glycolate. Chloroacetic acid + H2O <=> Glycolate + Hydrochloric acid (R05287, EC 3.8.1.2). Catalysed by 2-haloacid dehalogenase: BN115_4358, BN115_1749.
- trans-3-Chloro-2-propene-1-ol => trans-3-Chloroallyl aldehyde. trans-3-Chloro-2-propene-1-ol + NAD+ <=> trans-3-Chloroallyl aldehyde + NADH + H+ (R05233, EC 1.1.1.1). Catalysed by S-(hydroxymethyl)glutathione dehydrogenase / alcohol dehydrogenase: adhI (BN115_4507).
- trans-3-Chloroallyl aldehyde => trans-3-Chloroacrylic acid. trans-3-Chloroallyl aldehyde + H2O <=> trans-3-Chloroacrylic acid + 2 H+ (R05237, EC 1.2.1.3). Catalysed by aldehyde dehydrogenase (NAD+): BN115_4622, BN115_0718.
- cis-3-Chloro-2-propene-1-ol => cis-3-Chloroallyl aldehyde. cis-3-Chloro-2-propene-1-ol + NAD+ <=> cis-3-Chloroallyl aldehyde + NADH + H+ (R05234, EC 1.1.1.1). Catalysed by S-(hydroxymethyl)glutathione dehydrogenase / alcohol dehydrogenase: adhI.
- cis-3-Chloroallyl aldehyde => cis-3-Chloroacrylic acid. cis-3-Chloroallyl aldehyde + H2O <=> cis-3-Chloroacrylic acid + 2 H+ (R05238, EC 1.2.1.3). Catalysed by aldehyde dehydrogenase (NAD+): BN115_4622, BN115_0718.

This pathway is Chloroalkane and chloroalkene degradation - Bordetella bronchiseptica MO149.
KEGG pathway bbm00625
Class: Metabolism > Xenobiotics biodegradation and metabolism
